Cysteine and methionine metabolism in Legionella micdadei
Subsystem of 451.12 (emmamglass/PATHGENN), a genome-scale metabolic model of Legionella micdadei. It holds 21 reactions and 23 genes.
The model file names no subsystems; reactions are grouped by the subsystem or pathway that their identifiers have in BiGG, VMH, KEGG or MetaCyc, so a group may be only a fragment of its pathway.
Gene identifiers with a prefix, such as tmc:LMI_1272, appear to be sequence matches in KEGG and can belong to other species.

reaction | equation | compartment | EC | gene rule | PMID
L-Cystine L-Cysteine-Lyase (Deaminating) | L-Cystine + H2O <-> Thiocysteine + NH3 + Pyruvate | cytosol | 4.4.1.1, 4.4.1.8 | tmc:LMI_1272 | -
3-Mercaptopyruvate:cyanide sulfurtransferase | Sulfite + Mercaptopyruvate <-> Pyruvate + H2S2O3 | cytosol | 2.8.1.2 | mara:D0851_11880 or ipo:Ilyop_2771 or fha:CDV26_00945 | -
Beta-cystathionase | (2R)-2-azaniumyl-4-{[(2R)-2-azaniumyl-2-carboxylatoethyl]sulfanyl}butanoate + H2O -> Homocysteine + NH3 + Pyruvate | cytosol | 4.4.1.8 | tmc:LMI_1272 | -
ADENOSYLHOMOCYSTEINASE-RXN | H2O + S-Adenosyl-homocysteine <-> Homocysteine + Adenosine | cytosol | 3.3.1.1 | tmc:LMI_0908 or tmc:LMI_2655 | -
5-Methyltetrahydrofolate:L-homocysteine S-methyltransferase | 5-Methyltetrahydrofolate + Homocysteine <-> L-Methionine + Tetrahydrofolate | cytosol | 2.1.1.13 | daa:AKL17_2636 | -
Methionine Adenosyltransferase | H2O + ATP + L-Methionine -> Phosphate + PPi + S-Adenosyl-L-methionine + H+ | cytosol | 2.5.1.6 | tmc:LMI_2656 | -
DNA (cytosine-5-)-methyltransferase | DNA cytosine + S-Adenosyl-L-methionine <-> DNA 5-methylcytosine + S-Adenosyl-homocysteine + H+ | cytosol | 2.1.1.37 | echg:FY206_05140 or ank:AnaeK_3948 or gle:CJD39_08640 | -
2-keto-4-methylthiobutyrate transamination | 4-methylthio 2-oxobutyrate + L-Glutamate <-> 2-Oxoglutarate + L-Methionine | cytosol | 2.6.1.5, 2.6.1.57 | mdv:C5Q96_00430 | -
L-Cysteate:2-oxoglutarate aminotransferase | L-Cysteate + 2-Oxoglutarate <-> 3-Sulfopyruvate + L-Glutamate | cytosol | 2.6.1.1 | tmc:LMI_0039 | -
3-Sulfino-L-Alanine:2-Oxoglutarate Aminotransferase | 3-Sulfinoalanine + 2-Oxoglutarate <-> 3-Sulfinopyruvate + L-Glutamate | cytosol | 2.6.1.1 | tmc:LMI_0039 | -
CGT | Mercaptopyruvate + L-Glutamate <-> L-Cysteine + 2-Oxoglutarate | cytosol | 2.6.1.1, 2.6.1.3 | tmc:LMI_0039 | -
L-Cysteine Hydrogen-Sulfide-Lyase (Deaminating; Pyruvate-Forming) | H2O + L-Cysteine -> NH3 + Pyruvate + H+ + H2S | cytosol | 4.1.99.1, 4.4.1.1, 4.4.1.28 | tmc:LMI_1272 | -
Cysteine Synthase | H2S + O-Acetyl-L-serine -> Acetate + L-Cysteine | cytosol | 2.5.1.47, 2.5.1.65 | tmc:LMI_1359 or pfla:Pflav_073950 or tmc:LMI_3045 | -
(R)-2-hydroxyacid:NAD+ oxidoreductase | (2R)-3-Sulfolactate + NAD <-> NADH + H+ + 3-Sulfopyruvate | cytosol | 1.1.1.272, 1.1.1.337 | tmc:LMI_0793 | -
S-Methyl-5'-Thioadenosine:Phosphate S-Methyl-5-Thio-Alpha-D-Ribosyl-Transferase | methylthioribose-1-phosphate + Adenine -> Phosphate + 5-Methylthioadenosine | cytosol | 2.4.2.28 | thef:E1B22_09150 | -
Putrescine Aminopropyltransferase | Putrescine + S-Adenosylmethioninamine <-> 5-Methylthioadenosine + Spermidine + H+ | cytosol | 2.5.1.16 | ppeo:ABE82_11740 or tmc:LMI_1891 | -
S-Adenosylmethioninamine:Spermidine 3-Aminopropyltransferase | Spermine + H+ + 5-Methylthioadenosine <-> Spermidine + S-Adenosylmethioninamine | cytosol | 2.5.1.16, 2.5.1.22 | ppeo:ABE82_11740 or tmc:LMI_1891 | -
L-Serine hydro-lyase (deaminating) | L-Serine <-> Dehydroalanine + H2O | cytosol | 4.3.1.17 | tmc:LMI_2104 | -
Homoserine O-Succinyltransferase | Succinyl-CoA + L-Homoserine -> O-Succinyl-L-homoserine + CoA | cytosol | 2.3.1.46 | tmc:LMI_2230 | -
Acetyl-CoA:L-homoserine O-acetyltransferase | Acetyl-CoA + L-Homoserine -> O-Acetyl-L-homoserine + CoA | cytosol | 2.3.1.31 | tmc:LMI_2230 | -
Serine Acetyltransferase | Acetyl-CoA + L-Serine <-> CoA + O-Acetyl-L-serine | cytosol | 2.3.1.30 | cben:EG339_07165 | -

Genes: ppeo:ABE82_11740, tmc:LMI_1891, tmc:LMI_0039, tmc:LMI_1272, echg:FY206_05140, ank:AnaeK_3948, gle:CJD39_08640, mara:D0851_11880, ipo:Ilyop_2771, fha:CDV26_00945, tmc:LMI_2656, thef:E1B22_09150, tmc:LMI_0908, tmc:LMI_2655, tmc:LMI_2104, tmc:LMI_2230, tmc:LMI_1359, pfla:Pflav_073950, tmc:LMI_3045, mdv:C5Q96_00430, cben:EG339_07165, tmc:LMI_0793, daa:AKL17_2636